Pantothenate and coa biosynthesis in Saccharomyces cerevisiae S288C
Subsystem of Model Exported from COBRA Toolbox (hongzhonglu/yeast_GEM_multi_omics_analysis), a genome-scale metabolic model of Saccharomyces cerevisiae S288C. It holds 9 reactions and 10 genes.

- 2-dehydropantoate + H+ + NADPH => (R)-pantoate + NADP(+) in the cytoplasm. 2-dehydropantoate 2-reductase, encoded by PAN5.
- (R)-pantoate + ATP + beta-alanine => (R)-pantothenate + AMP + diphosphate + H+ in the cytoplasm. pantothenate synthase, encoded by PAN6.
- (R)-pantothenate + ATP => (R)-4'-phosphopantothenic acid + ADP + H+ in the cytoplasm. pantothenate kinase, encoded by CAB1.
- (R)-4'-phosphopantothenic acid + CTP + L-cysteine => CMP + diphosphate + H+ + N-[(R)-4-phosphonopantothenoyl]-L-cysteine in the cytoplasm. phosphopantothenate-cysteine ligase, encoded by CAB2.
- H+ + N-[(R)-4-phosphonopantothenoyl]-L-cysteine => CO2 + pantetheine 4'-phosphate in the cytoplasm. phosphopantothenoylcysteine decarboxylase, encoded by CAB3 and SIS2 and VHS3.
- ATP + H+ + pantetheine 4'-phosphate => 3'-dephospho-CoA + diphosphate in the cytoplasm. pantetheine-phosphate adenylyltransferase, encoded by CAB4.
- 3'-dephospho-CoA + ATP => ADP + CoA + H+ in the cytoplasm. dephospho-CoA kinase, encoded by CAB5.
- 3-methyl-2-oxobutanoate + 5,10-methylenetetrahydrofolate + H2O => 2-dehydropantoate + THF in the cytoplasm. 3-methyl-2-oxobutanoate hydroxymethyltransferase, encoded by ECM31.
- ATP + H+ + pantetheine 4'-phosphate => 3'-dephospho-CoA + diphosphate in the cytoplasm. panthetheine-phosphate adenylyltransferase, no gene assigned.